Cardiolipin Biosynthesis CL(14:1(9Z)/20:1(11Z)/14:1(9Z)/20:1(11Z)) (SMP0010501, PW011359)

Organism: Saccharomyces cerevisiae
Category: Metabolic

Summary
The biosynthesis of cardiolipin (CL) begins in the endoplasmic reticulum. Glycerone phosphate interacts with an NADPH resulting in the release of NADP and glycerol 3-phosphate. Glycerol 3-phosphate reacts with glycerol-3-phosphate O-acyltransferase resulting in the release of 1-acyl-sn-glycerol 3-phosphate (lysophosphatidic acid or LysoPA). The resulting compound reacts with an acyl-CoA via lysophosphatidate acyltransferase, resulting in the release of a phosphatidic acid (PA or 1,2-diacyl-sn-glycerol 3-phosphate). Phosphatidic acid is transported to the mitochondrial outer membrane. Once in, it gets transported into the mitochondrial inner membrane. The phosphatidic acid reacts with cytidine triphosphate through a phosphatidate cytidyltransferase resulting in the release of a CDP-diacylglycerol (CDP-DG). The resulting compound reacts with a glycerol 3-phosphate through a CDP-diacylglycerol-glycerol-3-phosphate 3-phosphatidyltransferase resulting in the release of cytidine monophosphate and phosphatidylglycerophosphate (PGP). PGP reacts with phosphatidylglycerophosphatase GEP4 resulting in the release of phosphatidylglycerol (PG). PG reacts with a CDP-DG through a cardiolipin synthase resulting in the release of CL and cytidine monophosphate. Cardiolipin remodelling begins with the removal of an acyl chain to form 1-monolysocardiolipin (1-MLCL) via the lipase Cld1p. This is followed by the enzyme Taz1p transferring an acyl chain from a phospholipid (e.g. phosphatidylcholine) to reform cardiolipin.

Proteins
Glycerol-3-phosphate O-acyltransferase 2 (GPT2, P36148); Glycerol-3-phosphate O-acyltransferase 1 (SCT1, P32784); acyl-CoA:lyso-phospholipid acyltransferase (ALE1, Q08548); Probable 1-acyl-sn-glycerol-3-phosphate acyltransferase (SLC1, P33333); Lipase 4 (TGL4, P36165); Lysophosphatidic acid:oleoyl-CoA acyltransferase 1 (LOA1, Q06508); Lipase 5 (TGL5, Q12043); CDP-diacylglycerol--glycerol-3-phosphate 3-phosphatidyltransferase (PGS1, P25578); Phosphatidate cytidylyltransferase, mitochondrial (TAM41, P53230); Phosphatidylglycerophosphatase GEP4, mitochondrial (GEP4, P38812); Protein UPS1, mitochondrial (UPS1, Q05776); Mitochondrial distribution and morphology protein 34 (MDM34, P53083); Phosphatidate cytidylyltransferase (CDS1, P38221); Mitochondrial distribution and morphology protein 35 (MDM35, O60200); Maintenance of mitochondrial morphology protein 1 (MMM1, P41800); Mitochondrial distribution and morphology protein 10 (MDM10, P18409); Mitochondrial distribution and morphology protein 12 (MDM12, Q92328); Cardiolipin synthase (CMP-forming) (CRD1, Q07560); lipase Cldp1 (CENPK1137D_3078, N1P9W4); transacylase Taz1p (CENPK1137D_1833, N1NWI7)

Metabolites
(2E)-Hexadecenoyl-CoA; 1-MLCL(0:0/16:0/16:0/16:0); 1-palmitoylglycerol 3-phosphate; 2-MLCL(16:0/16:0/16:0/0:0); CDP-DG(14:1(9Z)/20:1(11Z)); CL(14:1(9Z)/20:1(11Z)/14:1(9Z)/20:1(11Z)); Coenzyme A; Cytidine monophosphate; Cytidine triphosphate; Glycerol 3-phosphate; Glycerone phosphate; Hydrogen Ion; NADP; NADPH; PA(14:1(9Z)/20:1(11Z)); PG(14:1(9Z)/20:1(11Z)); PGP(14:1(9Z)/20:1(11Z)); Palmityl-CoA; Phosphate; Pyrophosphate; Water

Reactions
1. Hydrogen Ion + Glycerone phosphate + NADPH => NADP + Glycerol 3-phosphate
2. (2E)-Hexadecenoyl-CoA + Glycerol 3-phosphate => Coenzyme A + 1-palmitoylglycerol 3-phosphate; enzyme: Glycerol-3-phosphate O-acyltransferase (GPT2, SCT1)
3. Palmityl-CoA + 1-palmitoylglycerol 3-phosphate => Coenzyme A + PA(14:1(9Z)/20:1(11Z)); enzyme: oleoyl-CoA: lysophosphatidate acyltransferase (LOA1, ALE1, TGL4, SLC1, TGL5)
4. Transport: PA(14:1(9Z)/20:1(11Z)) [Mitochondrial Outer Membrane] => PA(14:1(9Z)/20:1(11Z)) [Inner Membrane]; transporter: Ups1/Mdm35p heterodimer (UPS1, MDM35)
5. Transport: PA(14:1(9Z)/20:1(11Z)) [Endoplasmic Reticulum] => PA(14:1(9Z)/20:1(11Z)) [Mitochondrial Outer Membrane]; transporter: ERMES COMPLEX (MMM1, MDM12, MDM10, MDM34)
6. Cytidine triphosphate + Hydrogen Ion + PA(14:1(9Z)/20:1(11Z)) => CDP-DG(14:1(9Z)/20:1(11Z)) + Pyrophosphate; enzyme: Phosphatidate cytidylyltransferase (CDS1, TAM41); EC 2.7.7.41
7. CDP-DG(14:1(9Z)/20:1(11Z)) + Glycerol 3-phosphate => Cytidine monophosphate + Hydrogen Ion + PGP(14:1(9Z)/20:1(11Z)); enzyme: CDP-diacylglycerol--glycerol-3-phosphate 3-phosphatidyltransferase (PGS1); EC 2.7.8.5
8. Water + PGP(14:1(9Z)/20:1(11Z)) => PG(14:1(9Z)/20:1(11Z)) + Phosphate; enzyme: Phosphatidylglycerophosphatase GEP4, mitochondrial (GEP4); EC 3.1.3.27
9. CDP-DG(14:1(9Z)/20:1(11Z)) + PG(14:1(9Z)/20:1(11Z)) => Cytidine monophosphate + CL(14:1(9Z)/20:1(11Z)/14:1(9Z)/20:1(11Z)) + Hydrogen Ion; enzyme: Cardiolipin synthase (CMP-forming) (CRD1); EC 2.7.8.41
10. CL(14:1(9Z)/20:1(11Z)/14:1(9Z)/20:1(11Z)) => CL(14:1(9Z)/20:1(11Z)/14:1(9Z)/20:1(11Z)) (the change is not specified)
11. CL(14:1(9Z)/20:1(11Z)/14:1(9Z)/20:1(11Z)) => 1-MLCL(0:0/16:0/16:0/16:0); enzyme: lipase Cldp1 (CENPK1137D_3078)
12. 1-MLCL(0:0/16:0/16:0/16:0) => 2-MLCL(16:0/16:0/16:0/0:0)
13. 2-MLCL(16:0/16:0/16:0/0:0) => 2-MLCL(16:0/16:0/16:0/0:0) (the change is not specified)
14. 2-MLCL(16:0/16:0/16:0/0:0) => CL(14:1(9Z)/20:1(11Z)/14:1(9Z)/20:1(11Z)); enzyme: transacylase Taz1p (CENPK1137D_1833)